Pathway: Folate transport and metabolism - Rhodococcus sp. RDE2
KEGG pathway rhrd04981
Organism: Rhodococcus sp. RDE2 (Prokaryotes > Bacteria > Actinomycetota > Rhodococcus)
The steps and any description are KEGG's general ones. This genome's genes are matched to them by orthology.
Only part of this genome's gene assignments is listed here.
Class: Organismal Systems > Digestive system

[Genes]
* folA (RDE2_10330): dihydrofolate reductase [K00287; EC 1.5.1.3]
* metH (RDE2_26010): 5-methyltetrahydrofolate--homocysteine methyltransferase [K00548; EC 2.1.1.13]
* glyA (RDE2_11920): glycine hydroxymethyltransferase [K00600; EC 2.1.2.1]
* RDE2_10790: 5-formyltetrahydrofolate cyclo-ligase [K01934; EC 6.3.3.2]
